Nucleotide metabolism in Homo sapiens
Subsystem of blankName (saracardoso/Metabolic_Models), a genome-scale metabolic model of Homo sapiens. It holds 118 reactions and 159 genes.

1. MAR03965, EC 3.6.1.23
   dUDP + H2O -> dUMP + H+ + Pi  (cytosol)
   Genes: DUT

2. MAR03968, EC 2.7.4.9
   ADP + dUDP <-> ATP + dUMP  (cytosol)
   Genes: DTYMK

3. MAR03966, EC 3.6.1.19
   ATP + H2O -> AMP + H+ + PPi  (mitochondria)
   Genes: ITPA

4. MAR03967, EC 2.7.4.14
   CDP + GDP <-> CMP + GTP  (cytosol)
   Genes: CMPK1

5. MAR03999, EC 3.6.1.5
   ADP + H2O -> AMP + H+ + Pi  (extracellular)
   Genes: ENTPD1 or ENTPD3 or ENTPD8
   Evidence: PMID 11278936 Closed in the default model.

6. MAR04024, EC 2.7.4.14, 2.7.4.25
   ADP + CDP <-> ATP + CMP  (cytosol)
   Genes: CMPK1
   Evidence: PMID 10462544, 11912132, 132087, 7581800, 8867780

7. MAR04026, EC 2.7.4.14
   ADP + CDP <-> ATP + CMP  (mitochondria)
   Genes: CMPK2
   Evidence: PMID 10462544, 11912132, 132087, 7581800, 8867780

8. MAR04054, EC 2.7.1.21
   ATP + thymidine -> ADP + dTMP + H+  (cytosol)
   Genes: TK1
   Evidence: PMID 1063125, 14519855, 3457791

9. MAR04061, EC 3.6.1.39, 3.6.1.5
   H2O + UTP -> H+ + Pi + UDP  (extracellular)
   Genes: ENTPD1 or ENTPD3 or ENTPD8
   Evidence: PMID 15652174, 16752921, 17095758

10. MAR04083
   adenosine + ATP -> ADP + AMP + H+  (mitochondria)
   Genes: ADK or DCK

11. MAR04136, EC 3.6.5.1, 3.6.5.2, 3.6.5.3, 3.6.5.4, 3.6.5.5, 3.6.5.6
   GTP + H2O -> GDP + H+ + Pi  (extracellular)
   Genes: ENTPD2 or DNM2 or DNM1L or EEF1A2 or DNM1 or ENTPD1 or EFL1 or EEF1A1 or GFM2 or EEF2 or ENTPD3 or GFM1 or CANT1 or TUFM or ENTPD5 or ENTPD8 or ENTPD4 or ENTPD6 or DNM3
   Evidence: PMID 15652174, 16752921, 17095758

12. MAR04180, EC 2.7.1.48
   ATP + cytidine -> ADP + CMP + H+  (cytosol)
   Genes: UCK1 or UCK2 or UCKL1
   Evidence: PMID 132087, 64250

13. MAR04185, EC 2.7.7.4
   ATP + H+ + sulfate -> adenylyl sulfate + PPi  (cytosol)
   Genes: PAPSS1 or PAPSS2
   Evidence: PMID 10679223

14. MAR04186, EC 2.7.1.25
   adenylyl sulfate + ATP -> ADP + H+ + PAPS  (cytosol)
   Genes: PAPSS1 or PAPSS2
   Evidence: PMID 10679223, 11931637

15. MAR04342, EC 3.6.1.5, 3.6.1.6
   H2O + IDP -> H+ + IMP + Pi  (extracellular)
   Genes: ENTPD2 or ENTPD1 or ENTPD3 or CANT1 or ENTPD5 or ENTPD8 or ENTPD4 or ENTPD6
   Evidence: PMID 15652174, 16752921, 17095758 Closed in the default model.

16. MAR04344, EC 1.3.1.1
   5,6-Dihydrouracil + NAD+ <-> H+ + NADH + uracil  (cytosol)
   Evidence: PMID 1260500

17. MAR04680, EC 2.4.2.3
   2-deoxy-D-ribose-1-phosphate + uracil <-> deoxyuridine + Pi  (cytosol)
   Genes: UPP2 or UPP1
   Evidence: PMID 14038100, 14156740, 6198074, 7838140

18. MAR04641, EC 2.7.1.21
   ATP + deoxyuridine -> ADP + dUMP + H+  (cytosol)
   Genes: TK1
   Evidence: PMID 1063125, 16630572, 3457791

19. MAR04483, EC 2.7.1.21
   ATP + thymidine -> ADP + dTMP + H+  (mitochondria)
   Genes: TK2
   Evidence: PMID 1063125, 14519855, 3457791

20. MAR04516, EC 3.6.1.12
   dCDP + H2O -> dCMP + H+ + Pi  (cytosol)
   Genes: DCTPP1
   Evidence: PMID 6121703

21. MAR04507, EC 3.5.4.12
   dCMP + H2O -> dUMP + NH3  (cytosol)
   Genes: DCTD
   Evidence: PMID 8448179

22. MAR08450, EC 2.7.4.14
   dCDP + dGDP <-> dCMP + dGTP  (cytosol)
   Genes: CMPK1

23. MAR08452, EC 2.7.4.14
   2 dCDP <-> dCMP + dCTP  (cytosol)
   Genes: CMPK1

24. MAR08454, EC 2.7.4.14
   dADP + dCDP <-> dATP + dCMP  (cytosol)
   Genes: CMPK1

25. MAR07160, EC 2.7.7.7
   0.3 dATP + 0.2 dCTP + 0.2 dGTP + 0.3 dTTP -> DNA + PPi  (cytosol)
   Genes: (POLE4 and POLE3) or (POLD1 and POLD3 and POLD2 and POLD4) or (POLA2 and POLA1) or (POLA2 and POLD1 and POLD3 and POLE2 and POLA1 and POLD2 and POLE4 and POLE3 and POLD4 and POLE) or REV3L or POLQ or POLB or POLI or RFC5 or TENT4A or POLK or POLM or POLN or MYBBP1A or POLG or POLL or POLH or POLG2

26. MAR07163, EC 3.1.11.2
   DNA + H2O -> 0.3 dAMP + 0.2 dCMP + 0.2 dGMP + 0.3 dTMP + H+  (cytosol)
   Genes: (RAD1 and RAD9A) or ATRIP or TREX2 or TREX1 Closed in the default model.

27. MAR07802, EC 2.7.4.3
   2 dADP <-> dAMP + dATP  (cytosol)
   Genes: AK5

28. MAR07869, EC 2.7.4.14
   dADP + UDP <-> dATP + UMP  (cytosol)
   Genes: CMPK1

29. MAR08469, EC 2.7.4.14
   CDP + dADP <-> CMP + dATP  (cytosol)
   Genes: CMPK1

30. MAR07863, EC 2.7.4.14
   CDP + UDP <-> CTP + UMP  (cytosol)
   Genes: CMPK1

31. MAR07161, EC 2.7.7.6, 2.7.7.19, 2.7.7.52
   0.18 ATP + 0.3 CTP + 0.34 GTP + 0.18 UTP -> PPi + RNA  (cytosol)
   Genes: (POLR3G or POLR3GL) and (PAPOLA or PAPOLG or TENT2 or PAPOLB) and (TUT7 or TUT4 or TUT1) and POLR2J and POLR3B and POLR2B and POLR3E and POLR1H and POLR1A and POLR2E and POLRMT and POLR2F and POLR3H and POLR2C and POLR2I and MTPAP and POLR1B and POLR3F and POLR1E and POLR2D and POLR2K and POLR3A and POLR3K and POLR2H and POLR2G and POLR3D and POLR1C and POLR2L and POLR2A and POLR3C and POLR1D Closed in the default model.

32. MAR07164, EC 3.1.11.2
   H2O + RNA -> 0.18 AMP + 0.3 CMP + 0.34 GMP + H+ + 0.18 UMP  (cytosol)
   Genes: (RAD1 and RAD9A) or ATRIP or TREX2 or TREX1 Closed in the default model.

33. MAR07865, EC 2.7.4.14
   2 UDP <-> UMP + UTP  (cytosol)
   Genes: CMPK1

34. MAR07867, EC 2.7.4.14
   GDP + UDP <-> GTP + UMP  (cytosol)
   Genes: CMPK1

35. MAR07871, EC 2.7.4.14
   dCDP + UDP <-> dCTP + UMP  (cytosol)
   Genes: CMPK1

36. MAR08471, EC 2.7.4.14
   CDP + dCDP <-> CMP + dCTP  (cytosol)
   Genes: CMPK1

37. MAR07873, EC 2.7.4.14
   dGDP + UDP <-> dGTP + UMP  (cytosol)
   Genes: CMPK1

38. MAR08448, EC 2.7.4.14
   CDP + dGDP <-> CMP + dGTP  (cytosol)
   Genes: CMPK1

39. MAR08456, EC 2.7.4.14
   dCDP + UDP <-> dCMP + UTP  (cytosol)
   Genes: CMPK1

40. MAR08463, EC 2.7.4.14
   CDP + dCDP <-> CTP + dCMP  (cytosol)
   Genes: CMPK1

41. MAR08465, EC 2.7.4.14
   2 CDP <-> CMP + CTP  (cytosol)
   Genes: CMPK1

42. MAR08467, EC 2.7.4.14
   CDP + UDP <-> CMP + UTP  (cytosol)
   Genes: CMPK1

43. MAR04601, EC 2.7.1.113
   ATP + deoxyguanosine -> ADP + dGMP + H+  (mitochondria)
   Genes: DGUOK
   Evidence: PMID 15748706

44. MAR08481
   dADP + dGDP <-> dATP + dGMP  (mitochondria)

45. MAR04633, EC 2.7.1.76
   ATP + deoxyadenosine -> ADP + dAMP + H+  (cytosol)
   Genes: ADA
   Evidence: PMID 11812127, 202960

46. MAR04806, EC 2.1.2.2
   10-formyl-THF + GAR -> H+ + N-formyl-GAR + THF  (cytosol)
   Genes: GART
   Evidence: PMID 11381136, 4084560, 9265631

47. MAR05394, EC 3.5.4.15
   guanosine + H2O -> NH3 + xanthosine  (cytosol)
   Evidence: PMID 10348987, 14725335 Closed in the default model.

48. MAR07162, EC 2.7.7.8
   0.18 ADP + 0.3 CDP + 0.34 GDP + 0.18 UDP -> Pi + RNA  (cytosol)
   Genes: (POLR3G or POLR3GL) and (PAPOLA or PAPOLG or TENT2 or PAPOLB) and (TUT7 or TUT4 or TUT1) and POLR2J and POLR3B and POLR2B and POLR3E and POLR1H and POLR1A and POLR2E and POLRMT and POLR2F and POLR3H and POLR2C and POLR2I and MTPAP and POLR1B and POLR3F and POLR1E and POLR2D and POLR2K and POLR3A and POLR3K and POLR2H and POLR2G and POLR3D and POLR1C and POLR2L and POLR2A and POLR3C and POLR1D

49. MAR07713, EC 3.1.3.5
   AMP + H2O -> adenosine + Pi  (lysosome)
   Genes: NT5C2 or NT5C1A or NT5C3A or NT5C or NT5E or NT5C3B or NT5C1B or NT5M or NT5C1B-RDH14 Closed in the default model.

50. MAR07716, EC 3.1.3.5
   H2O + UMP -> Pi + uridine  (lysosome)
   Genes: NT5C2 or NT5C1A or NT5C3A or NT5C or NT5E or NT5C3B or NT5C1B or NT5M or NT5C1B-RDH14 Closed in the default model.

51. MAR07721, EC 3.1.3.5
   CMP + H2O -> cytidine + Pi  (lysosome)
   Genes: NT5C2 or NT5C1A or NT5C3A or NT5C or NT5E or NT5C3B or NT5C1B or NT5M or NT5C1B-RDH14 Closed in the default model.

52. MAR07725, EC 3.1.3.-
   dTMP + H2O -> Pi + thymidine  (lysosome)
   Genes: NT5C2 or NT5C1A or NT5C3A or NT5C or NT5E or NT5C3B or NT5C1B or NT5M or NT5C1B-RDH14 Closed in the default model.

53. MAR07728, EC 3.1.3.5
   GMP + H2O -> guanosine + Pi  (lysosome)
   Genes: NT5C2 or NT5C1A or NT5C3A or NT5C or NT5E or NT5C3B or NT5C1B or NT5M or NT5C1B-RDH14 Closed in the default model.

54. MAR07800, EC 2.7.4.3
   ADP + GDP -> AMP + GTP  (cytosol)
   Genes: AK5 Closed in the default model.

55. MAR07801, EC 2.7.4.10
   ADP + GDP <-> AMP + GTP  (mitochondria)
   Genes: AK3

56. MAR07866, EC 2.7.4.14
   2 UDP <-> UMP + UTP  (nucleus)
   Genes: CMPK1

57. MAR07864, EC 2.7.4.14
   CDP + UDP <-> CTP + UMP  (nucleus)
   Genes: CMPK1

58. MAR07885, EC 2.7.4.6
   ADP + CTP <-> ATP + CDP  (nucleus)
   Genes: NME1-NME2 or NME1 or NME2

59. MAR08449, EC 2.7.4.14
   CDP + dGDP <-> CMP + dGTP  (nucleus)
   Genes: CMPK1

60. MAR07874, EC 2.7.4.14
   dGDP + UDP <-> dGTP + UMP  (nucleus)
   Genes: CMPK1

61. MAR07888, EC 2.7.4.6
   ADP + dGTP <-> ATP + dGDP  (nucleus)
   Genes: NME1-NME2 or NME1 or NME2

62. MAR08451, EC 2.7.4.14
   dCDP + dGDP <-> dCMP + dGTP  (nucleus)
   Genes: CMPK1

63. MAR08453, EC 2.7.4.14
   2 dCDP <-> dCMP + dCTP  (nucleus)
   Genes: CMPK1

64. MAR08455, EC 2.7.4.14
   dADP + dCDP <-> dATP + dCMP  (nucleus)
   Genes: CMPK1

65. MAR07870, EC 2.7.4.14
   dADP + UDP <-> dATP + UMP  (nucleus)
   Genes: CMPK1

66. MAR07892, EC 2.7.4.6
   ADP + dATP <-> ATP + dADP  (nucleus)
   Genes: NME1-NME2 or NME1 or NME2

67. MAR08470, EC 2.7.4.14
   CDP + dADP <-> CMP + dATP  (nucleus)
   Genes: CMPK1

68. MAR07868, EC 2.7.4.14
   GDP + UDP <-> GTP + UMP  (nucleus)
   Genes: CMPK1

69. MAR07872, EC 2.7.4.14
   dCDP + UDP <-> dCTP + UMP  (nucleus)
   Genes: CMPK1

70. MAR07891, EC 2.7.4.6
   ADP + dCTP <-> ATP + dCDP  (nucleus)
   Genes: NME1-NME2 or NME1 or NME2

71. MAR08457, EC 2.7.4.14
   dCDP + UDP <-> dCMP + UTP  (nucleus)
   Genes: CMPK1

72. MAR08459, EC 2.7.4.14
   ADP + dCDP <-> ATP + dCMP  (nucleus)
   Genes: CMPK1

73. MAR08460, EC 2.7.4.14
   CDP + dCDP <-> CTP + dCMP  (nucleus)
   Genes: CMPK1

74. MAR08466, EC 2.7.4.14
   2 CDP <-> CMP + CTP  (nucleus)
   Genes: CMPK1

75. MAR08462, EC 2.7.4.14
   dCDP + GDP <-> dCMP + GTP  (nucleus)
   Genes: CMPK1

76. MAR08478, EC 2.7.1.74
   ADP + dCMP + H+ <-> ATP + deoxycytidine  (nucleus)
   Genes: DCK

77. MAR08479, EC 2.7.1.74
   dCMP + H+ + UDP <-> deoxycytidine + UTP  (nucleus)
   Genes: DCK

78. MAR08480, EC 3.5.4.5
   deoxycytidine + H2O -> deoxyuridine + NH3  (nucleus)
   Genes: AICDA Closed in the default model.

79. MAR07884, EC 2.7.4.6
   ADP + UTP <-> ATP + UDP  (nucleus)
   Genes: NME1-NME2 or NME1 or NME2

80. MAR08468, EC 2.7.4.14
   CDP + UDP <-> CMP + UTP  (nucleus)
   Genes: CMPK1

81. MAR08472, EC 2.7.4.14
   CDP + dCDP <-> CMP + dCTP  (nucleus)
   Genes: CMPK1

82. MAR07876, EC 2.7.4.14
   ADP + UDP <-> ATP + UMP  (nucleus)
   Genes: CMPK1

83. MAR08458, EC 2.7.4.14
   ADP + CDP <-> ATP + CMP  (nucleus)
   Genes: CMPK1

84. MAR08464, EC 2.7.4.14
   CDP + GDP <-> CMP + GTP  (nucleus)
   Genes: CMPK1

85. MAR07875, EC 2.7.4.14
   ADP + UDP <-> ATP + UMP  (mitochondria)
   Genes: CMPK2

86. MAR07717
   H2O + UMP -> Pi + uridine  (mitochondria)
   Genes: NT5C2 or NT5C1A or NT5C3A or NT5C or NT5E or NT5C3B or NT5C1B or NT5M or NT5C1B-RDH14

87. MAR07878, EC 2.7.4.6
   ADP + dITP <-> ATP + dIDP  (cytosol)
   Genes: NME1-NME2 or NME3 or NME4 or NME5 or NME7 or NME6 or NME1 or NME2

88. MAR07879, EC 3.6.1.19
   dITP + H2O -> dIMP + H+ + PPi  (cytosol)
   Genes: ITPA

89. MAR07880, EC 3.1.3.-
   dIMP + H2O -> deoxyinosine + Pi  (cytosol)
   Genes: NT5C

90. MAR07881, EC 2.7.4.6
   ADP + dITP <-> ATP + dIDP  (nucleus)
   Genes: NME1-NME2 or NME1 or NME2

91. MAR07882, EC 2.7.4.6
   ADP + GTP <-> ATP + GDP  (nucleus)
   Genes: NME1-NME2 or NME1 or NME2

92. MAR07883, EC 2.7.4.6
   ADP + UTP <-> ATP + UDP  (mitochondria)
   Genes: NME1-NME2 or NME3 or NME4 or NME5 or NME7 or AK9 or NME6 or NME1 or NME2

93. MAR07886, EC 2.7.4.6
   ADP + dTTP <-> ATP + dTDP  (mitochondria)
   Genes: NME1-NME2 or NME3 or NME4 or NME5 or NME7 or AK9 or NME6 or NME1 or NME2

94. MAR07887, EC 2.7.4.6
   ADP + dTTP <-> ATP + dTDP  (nucleus)
   Genes: NME1-NME2 or NME1 or NME2

95. MAR07889, EC 2.7.4.6
   ADP + dUTP <-> ATP + dUDP  (nucleus)
   Genes: NME1-NME2 or NME1 or NME2

96. MAR07890, EC 2.7.4.6
   ADP + dCTP <-> ATP + dCDP  (mitochondria)
   Genes: NME1-NME2 or NME3 or NME4 or NME5 or NME7 or AK9 or NME6 or NME1 or NME2

97. MAR07893, EC 2.7.4.6
   ADP + ITP <-> ATP + IDP  (nucleus)
   Genes: NME1-NME2 or NME1 or NME2

98. MAR08083, EC 3.1.4.35
   cGMP + H2O -> GMP + H+  (nucleus)
   Genes: PDE4A or PDE8A or PDE6C or PDE4C or PDE10A or PDE8B or PDE4D or PDE1A or PDE1B or PDE11A or PDE6A or PDE6B or IL18BP or PDE5A or PDE6H or PDE3B or PDE1C or PDE6D or PDE9A or PDE7B or PDE3A or PDE4B or PDE6G or PDE2A or PDE7A Closed in the default model.

99. MAR08085, EC 3.1.4.17
   cGMP + H2O -> GMP + H+  (Golgi apparatus)
   Genes: PDE4A or PDE8A or PDE6C or PDE4C or PDE10A or PDE8B or PDE4D or PDE1A or PDE1B or PDE11A or PDE6A or PDE6B or IL18BP or PDE5A or PDE6H or PDE3B or PDE1C or PDE6D or PDE9A or PDE7B or PDE3A or PDE4B or PDE6G or PDE2A or PDE7A Closed in the default model.

100. MAR08087, EC 3.1.4.17
   cAMP + H2O -> AMP + H+  (Golgi apparatus)
   Genes: PDE4A or PDE8A or PDE6C or PDE4C or PDE10A or PDE8B or PDE4D or PDE1A or PDE1B or PDE11A or PDE6A or PDE6B or IL18BP or PDE5A or PDE6H or PDE3B or PDE1C or PDE6D or PDE9A or PDE7B or PDE3A or PDE4B or PDE6G or PDE2A or PDE7A Closed in the default model.

101. MAR08443, EC 3.6.1.13
   ADP-glucose + H2O -> AMP + glucose-1-phosphate + 2 H+  (cytosol)
   Genes: NUDT5 or ADPRM or NUDT9

102. MAR08444, EC 3.6.1.13
   ADP-mannose + H2O -> AMP + 2 H+ + mannose-1-phosphate  (cytosol)
   Genes: NUDT5 or ADPRM or NUDT9

103. MAR08445
   ATP + cytidine -> ADP + CMP + H+  (mitochondria)
   Genes: UCK1 or UCK2 or UCKL1

104. MAR08446, EC 3.5.4.5
   cytidine + H2O -> NH3 + uridine  (nucleus)
   Genes: AICDA Closed in the default model.

105. MAR08461, EC 2.7.4.3
   dCDP + GDP -> dCMP + GTP  (cytosol)
   Genes: AK5 Closed in the default model.

106. MAR08473, EC 3.5.4.4
   deoxyadenosine + H2O -> deoxyinosine + NH3  (extracellular)
   Genes: ADA

107. MAR08474, EC 3.6.1.5, 3.6.1.6, 3.6.1.42
   ATP + 2 H2O -> AMP + 2 H+ + 2 Pi  (extracellular)
   Genes: ENTPD2 or ENTPD1 or ENTPD3 or CANT1 or ENTPD5 or ENTPD8 or ENTPD4 or ENTPD6 Closed in the default model.

108. MAR08477
   ADP + dCMP + H+ <-> ATP + deoxycytidine  (mitochondria)
   Genes: DCK

109. MAR08482, EC 1.8.1.9
   H+ + NADPH + oxidized thioredoxin -> NADP+ + thioredoxin  (mitochondria)
   Genes: TXNRD2 or TXNRD3 or TXNRD1 Closed in the default model.

110. MAR08483, EC 3.6.1.23
   dUTP + H2O -> dUMP + H+ + PPi  (nucleus)
   Genes: DUT

111. MAR08485, EC 3.6.1.6
   H2O + UDP -> H+ + Pi + UMP  (Golgi apparatus)
   Genes: CANT1 or ENTPD4 or ENTPD6

112. MAR08486, EC 2.4.2.1
   adenosine + Pi <-> adenine + ribose-1-phosphate  (cytosol)
   Genes: PNP

113. MAR08487, EC 3.1.3.5
   H2O + UMP -> Pi + uridine  (extracellular)
   Genes: NT5C3A or NT5E

114. MAR08488, EC 3.6.1.19
   H2O + XTP -> H+ + PPi + xanthosine-5-phosphate  (cytosol)
   Genes: ITPA

115. MAR08489, EC 3.6.1.19
   H2O + ITP -> H+ + IMP + PPi  (cytosol)
   Genes: ITPA

116. MAR04640, EC 2.7.4.4, 2.7.4.9
   ATP + dUMP -> ADP + dUDP  (mitochondria)
   Genes: DTYMK
   Evidence: PMID 13363863, 13363863

117. MAR06625, EC 2.7.1.21
   ATP + deoxyuridine -> ADP + dUMP + H+  (mitochondria)
   Genes: TK2

118. MAR06626, EC 3.1.3.-
   dUMP + H2O -> deoxyuridine + Pi  (mitochondria)
   Genes: NT5C or NT5M